ATP-driven transport in Pantoea dispersa
Subsystem of Pantoea.dispersa_5_model (LanCong07/maize), a genome-scale metabolic model of Pantoea dispersa. It holds 6 reactions.
The model file names no subsystems; reactions are grouped by the subsystem or pathway that their identifiers have in BiGG, VMH, KEGG or MetaCyc, so a group may be only a fragment of its pathway.

1. L-arginine transport via ABC system, EC 3.6.3.21
   L-Arginine [extracellular space] + ATP [cytosol] + H2O [cytosol] -> ADP [cytosol] + L-Arginine [cytosol] + H+ [cytosol] + Phosphate [cytosol]

2. L-asparagine transport via ABC system
   L-Asparagine [extracellular space] + ATP [cytosol] + H2O [cytosol] -> ADP [cytosol] + L-Asparagine [cytosol] + H+ [cytosol] + Phosphate [cytosol]

3. PHEabc
   ATP [cytosol] + H2O [cytosol] + L-Phenylalanine [extracellular space] -> ADP [cytosol] + H+ [cytosol] + L-Phenylalanine [cytosol] + Phosphate [cytosol]

4. L-threonine transport via ABC system
   ATP [cytosol] + H2O [cytosol] + L-Threonine [extracellular space] -> ADP [cytosol] + H+ [cytosol] + Phosphate [cytosol] + L-Threonine [cytosol]

5. TRPabc
   ATP [cytosol] + H2O [cytosol] + L-Tryptophan [extracellular space] -> ADP [cytosol] + H+ [cytosol] + Phosphate [cytosol] + L-Tryptophan [cytosol]

6. TYRabc
   ATP [cytosol] + H2O [cytosol] + L-Tyrosine [extracellular space] -> ADP [cytosol] + H+ [cytosol] + Phosphate [cytosol] + L-Tyrosine [cytosol]